Fructose and mannose metabolism in an organism or community that the file does not name
Subsystem of acIB-AMD-7 (joshamilton/Hamilton_acI_2017), a genome-scale metabolic model of an organism or community that the file does not name. It holds 4 reactions and 8 genes.
The model file names no subsystems; reactions are grouped by the subsystem or pathway that their identifiers have in BiGG, VMH, KEGG or MetaCyc, so a group may be only a fragment of its pathway.

1. D-Fructose 1-phosphate D-glyceraldehyde-3-phosphate-lyase, EC 4.1.2.13
   D-fructose-1-phosphate <-> Glycerone-phosphate + D-Glyceraldehyde  (cytosol)
   Genes: acIB-AMD-7_CDS_1578

2. D-Glucitol:NAD+ 2-oxidoreductase, EC 1.1.1.124, 1.1.1.138, 1.1.1.14
   Sorbitol <-> D-Fructose  (cytosol)
   Genes: acIB-AMD-7_CDS_1705 or acIB-AMD-7_CDS_1108 or acIB-AMD-7_CDS_1665

3. D-Mannose 6-phosphate 1,6-phosphomutase, EC 5.4.2.8
   D-mannose-6-phosphate <-> D-Mannose1-phosphate  (cytosol)
   Genes: acIB-AMD-7_CDS_1285 or acIB-AMD-7_CDS_1631 or acIB-AMD-7_CDS_1087

4. GDP:D-mannose-1-phosphate guanylyltransferase, EC 2.7.7.22
   GDP + D-Mannose1-phosphate <-> GDP-mannose  (cytosol)
   Genes: acIB-AMD-7_CDS_435

Genes: acIB-AMD-7_CDS_435, acIB-AMD-7_CDS_1578, acIB-AMD-7_CDS_1705, acIB-AMD-7_CDS_1108, acIB-AMD-7_CDS_1665, acIB-AMD-7_CDS_1285, acIB-AMD-7_CDS_1631, acIB-AMD-7_CDS_1087